bile acid 7beta-dehydroxylation in Isoalcanivorax pacificus
Subsystem of Alcanivorax-pacificus (paromita98/RECONSTRUCTION-OF-GENOME-SCALE-METABOLIC-MODEL), a genome-scale metabolic model of Isoalcanivorax pacificus. It holds 20 reactions and 1 gene.

1. Cholate:CoA ligase (AMP-forming) (rxn02014_c0), EC 6.2.1.7, 6.2.1.29
   ATP + CoA + Cholate -> PPi + AMP + Choloyl-CoA  (cytosol)
   KEGG R02794; MetaNetX MNXR107728

2. BAIAEUBSP-RXN (rxn36658_c0), EC 1.1.1.395
   NAD + Choloyl-CoA <-> 2 H+ + NADH + 3-dehydrocholoyl-CoA  (cytosol)

3. Chenodeoxycholate:CoA ligase (AMP-forming) (rxn02794_c0), EC 6.2.1.7, 6.2.1.29
   ATP + CoA + Chenodiol -> PPi + AMP + Chenodeoxycholoyl-CoA  (cytosol)
   KEGG R08743; MetaNetX MNXR105363

4. 3-hydroxy bile acid-CoA-ester 3-dehydrogenase (rxn46416_c0), EC 1.1.1.395
   NAD + Chenodeoxycholoyl-CoA <-> 2 H+ + NADH + 3-dehydrochenodeoxycholoyl-CoA  (cytosol)

5. 3alpha-Hydroxy-5beta-cholanate:NAD+ oxidoreductase (rxn02890_c0), EC 1.1.1.52
   NAD + Lithocholate <-> H+ + NADH + 3-Oxo-5beta-cholanate  (cytosol)
   KEGG R04139; MetaNetX MNXR108682

6. 3alpha,7alpha-Dihydroxy-5beta-cholestanate:CoA ligase (AMP-forming) (rxn03107_c0), EC 6.2.1.7, 6.2.1.29
   ATP + CoA + 3alpha,7alpha-Dihydroxy-5beta-cholestanate -> PPi + AMP + 3alpha,7alpha-Dihydroxy-5beta-cholestanoyl-CoA  (cytosol)
   KEGG R04507; MetaNetX MNXR108935

7. 3alpha,7alpha,12alpha-Trihydroxy-5beta-cholestanate:CoA ligase (AMP-forming) (rxn03145_c0), EC 6.2.1.7, 6.2.1.29
   ATP + CoA + 3alpha,7alpha,12alpha-Trihydroxy-5beta-cholestanate -> PPi + AMP + 3alpha,7alpha,12alpha-Trihydroxy-5beta-cholestanoyl-CoA  (cytosol)
   KEGG R04580; MetaNetX MNXR108978

8. deoxycholoyl-CoA hydrolase (rxn05048_c0), EC 2.8.3.25, 3.1.2.26
   H2O + Deoxycholoyl-CoA -> 2 H+ + CoA + Deoxycholate  (cytosol)

9. 3alpha-hydroxycholanate dehydrogenase (NAD+) utilizing DCA (rxn45097_c0), EC 1.1.1.52
   NAD + Deoxycholate <-> H+ + NADH + (5beta,12alpha)-12-hydroxy-3-oxocholan-24-oate  (cytosol)

10. 3alpha,7alpha-dihydroxy-5beta-cholestanate:CoA ligase (AMP-forming) (rxn14212_c0), EC 6.2.1.7, 6.2.1.29
   3 H+ + ATP + CoA + 3alpha,7alpha-Dihydroxy-5beta-cholestanate -> PPi + AMP + (25R)-3alpha,7alpha-Dihydroxy-5beta-cholestanoyl-CoA  (cytosol)
   KEGG R08738; MetaNetX MNXR112242

11. 3alpha,7alpha,12alpha-trihydroxy-5beta-cholestanoate:CoA ligase(AMP-forming) (rxn14296_c0), EC 6.2.1.7, 6.2.1.29
   ATP + CoA + 3alpha,7alpha,12alpha-Trihydroxy-5beta-cholestanate -> PPi + AMP + (25R)-3alpha,7alpha,12alpha-Trihydroxy-5beta-cholestan-26-oyl-CoA  (cytosol)
   KEGG R08733; MetaNetX MNXR112239

12. 3alpha,7alpha,12alpha-Trihydroxy-5beta-cholestanate:CoA ligase (AMP-forming) (rxn15477_c0), EC 6.2.1.7, 6.2.1.29
   3 H+ + ATP + CoA + 3alpha,7alpha,12alpha-Trihydroxy-5beta-cholestanate -> PPi + AMP + (25S)-3alpha,7alpha,12alpha-Trihydroxy-5beta-cholestan-26-oyl-CoA  (cytosol)

13. 3,7,12-trioxo-5beta-cholanate dehydrogenase (rxn21854_c0), EC 1.1.1.52
   NAD + Cholate <-> H+ + NADH + (5beta,7alpha,12alpha)-7,12-dihydroxy-3-oxocholan-24-oate  (cytosol)

14. 3-alpha hydroxysteroid dehydrogenase, NAD+ dependent (rxn90075_c0), EC 1.1.1.52
   NAD [cytosol] + Cholate [extracellular space] <-> H+ [cytosol] + NADH [cytosol] + (5beta,7alpha,12alpha)-7,12-dihydroxy-3-oxocholan-24-oate [extracellular space]

15. bile acid CoA-transferase (rxn90079_c0), EC 2.8.3.25, 3.1.2.26
   H+ + Cholate + 12alpha-hydroxy-3-oxochol-4,6-dien-24-oyl-CoA -> Choloyl-CoA + 12alpha-Hydroxy-3-oxochola-4,6-dienoate  (cytosol)

16. 3-dehydro-bile acid Δ4,6-reductase (rxn41554_c0), EC 1.3.1.116
   H+ + NADH + 12alpha-Hydroxy-3-oxochola-4,6-dienoate -> NAD + 12-alpha-hydroxy-3 oxochol-4-enoate  (cytosol)
   Genes: NZ_CP004387_1_2970442_2968463

17. rxn43871_c0, EC 1.3.1.114
   H+ + NADH + 12-alpha-hydroxy-3 oxochol-4-enoate -> NAD + (5beta,12alpha)-12-hydroxy-3-oxocholan-24-oate  (cytosol)

18. bile acid CoA-transferase (rxn90080_c0), EC 2.8.3.25, 3.1.2.26
   H+ + Chenodiol + 3-oxo-delta4,6-7-deoxy-chenodeoxycholoyl-CoA -> Chenodeoxycholoyl-CoA + 3-oxochol-4,6-dienoate-c0  (cytosol)

19. 3-dehydro-bile acid Δ4,6-reductase (rxn90081_c0), EC 1.3.1.116
   H+ + NADH + 3-oxochol-4,6-dienoate-c0 -> NAD + 3-oxochol-4-en-24-oate-c0  (cytosol)
   Genes: NZ_CP004387_1_2970442_2968463

20. 3-dehydro-bile acid Δ4,6-reductase (rxn90082_c0), EC 1.3.1.114
   H+ + NADH + 3-oxochol-4-en-24-oate-c0 -> NAD + 3-Oxo-5beta-cholanate  (cytosol)